Pathway: Biosynthesis of secondary metabolites - Rhodopseudomonas palustris DX-1 (part 3 of 3)
KEGG pathway rpx01110
Organism: Rhodopseudomonas palustris DX-1 (Prokaryotes > Bacteria > Alphaproteobacteria > Rhodopseudomonas)
Derived from the reference map by orthology, which does not show that the pathway is active here.
Only part of this genome's gene assignments is listed here.

## Further reactions
* Phosphatidate <=> CDP-diacylglycerol. CTP + Phosphatidate <=> Diphosphate + CDP-diacylglycerol (R01799, EC 2.7.7.41). Catalysed by phosphatidate cytidylyltransferase: Rpdx1_2588.
* CDP-diacylglycerol <=> Phosphatidylcholine. CDP-diacylglycerol + Choline <=> CMP + Phosphatidylcholine (R05794, EC 2.7.8.24). Catalysed by phosphatidylcholine synthase: Rpdx1_2835.
* Phosphatidate <=> 1-Acyl-sn-glycerol 3-phosphate. Phosphatidate + CoA <=> 1-Acyl-sn-glycerol 3-phosphate + Acyl-CoA (R02241, EC 2.3.1.51). Catalysed by 1-acyl-sn-glycerol-3-phosphate acyltransferase: Rpdx1_4909.
* 1,2-Diacyl-sn-glycerol <=> Phosphatidate. ATP + 1,2-Diacyl-sn-glycerol <=> ADP + Phosphatidate (R02240, EC 2.7.1.107). Catalysed by diacylglycerol kinase (ATP): Rpdx1_3521.
* Phosphatidylethanolamine <=> Phosphatidyl-N-methylethanolamine. S-Adenosyl-L-methionine + Phosphatidylethanolamine <=> S-Adenosyl-L-homocysteine + Phosphatidyl-N-methylethanolamine (R02056, EC 2.1.1.17). Catalysed by phosphatidylethanolamine/phosphatidyl-N-methylethanolamine N-methyltransferase: Rpdx1_0292, Rpdx1_3725, Rpdx1_4145.
* Phosphatidyl-N-methylethanolamine <=> Phosphatidyl-N-dimethylethanolamine. S-Adenosyl-L-methionine + Phosphatidyl-N-methylethanolamine <=> S-Adenosyl-L-homocysteine + Phosphatidyl-N-dimethylethanolamine (R03424, EC 2.1.1.71). Catalysed by phosphatidylethanolamine/phosphatidyl-N-methylethanolamine N-methyltransferase: Rpdx1_0292, Rpdx1_3725, Rpdx1_4145.
* Phosphatidyl-N-dimethylethanolamine <=> Phosphatidylcholine. S-Adenosyl-L-methionine + Phosphatidyl-N-dimethylethanolamine <=> S-Adenosyl-L-homocysteine + Phosphatidylcholine (R01320, EC 2.1.1.71). Catalysed by phosphatidylethanolamine/phosphatidyl-N-methylethanolamine N-methyltransferase: Rpdx1_0292, Rpdx1_3725, Rpdx1_4145.
* ADP <=> ATP. ATP + NDP <=> ADP + Nucleoside triphosphate (R00331, EC 2.7.4.6). Catalysed by nucleoside-diphosphate kinase: Rpdx1_2371.
* L-Ornithine <=> L-Glutamate 5-semialdehyde. L-Ornithine + 2-Oxoglutarate <=> L-Glutamate 5-semialdehyde + L-Glutamate (R00667, EC 2.6.1.13). Catalysed by ornithine--oxo-acid transaminase: Rpdx1_1611.
* L-Glutamate 5-semialdehyde <=> L-Glutamyl 5-phosphate. L-Glutamate 5-semialdehyde + Orthophosphate + NADP+ <=> L-Glutamyl 5-phosphate + NADPH + H+ (R03313, EC 1.2.1.41). Catalysed by glutamate-5-semialdehyde dehydrogenase: Rpdx1_0475.
* N-Acetyl-L-glutamate 5-semialdehyde <=> N-Acetyl-L-glutamate 5-phosphate. N-Acetyl-L-glutamate 5-semialdehyde + Orthophosphate + NADP+ <=> N-Acetyl-L-glutamate 5-phosphate + NADPH + H+ (R03443, EC 1.2.1.38). Catalysed by N-acetyl-gamma-glutamyl-phosphate reductase: Rpdx1_3024.
* L-Ornithine <=> Putrescine. L-Ornithine <=> Putrescine + CO2 (R00670, EC 4.1.1.17). Catalysed by ornithine decarboxylase: Rpdx1_1037, Rpdx1_3455.
* sn-Glycerol 3-phosphate <=> Glycerone phosphate. sn-Glycerol 3-phosphate + NAD+ <=> Glycerone phosphate + NADH + H+ (R00842, EC 1.1.1.94). Catalysed by glycerol-3-phosphate dehydrogenase (NAD(P)+): Rpdx1_0380.
* sn-Glycerol 3-phosphate <=> Glycerone phosphate. sn-Glycerol 3-phosphate + NADP+ <=> Glycerone phosphate + NADPH + H+ (R00844, EC 1.1.1.94). Catalysed by glycerol-3-phosphate dehydrogenase (NAD(P)+): Rpdx1_0380.
* sn-Glycerol 3-phosphate <=> Glycerone phosphate. sn-Glycerol 3-phosphate + FAD <=> Glycerone phosphate + FADH2 (R00848, EC 1.1.5.3). Catalysed by glycerol-3-phosphate dehydrogenase: Rpdx1_4629.
* sn-Glycerol 3-phosphate <=> 1-Acyl-sn-glycerol 3-phosphate. Acyl phosphate + sn-Glycerol 3-phosphate <=> 1-Acyl-sn-glycerol 3-phosphate + Orthophosphate (R12241, EC 2.3.1.275). Catalysed by acyl phosphate:glycerol-3-phosphate acyltransferase: Rpdx1_2305.
* D-Ribulose 5-phosphate <=> D-Xylulose 5-phosphate (R01529, EC 5.1.3.1). Catalysed by ribulose-phosphate 3-epimerase: Rpdx1_1528.
* 2-Polyprenyl-6-methoxyphenol <=> 2-Polyprenyl-6-methoxy-1,4-benzoquinone. 2-Polyprenyl-6-methoxyphenol + Oxygen <=> 2-Polyprenyl-6-methoxy-1,4-benzoquinone + H2O (R08773, EC 1.14.13.-). Catalysed by 2-octaprenyl-6-methoxyphenol hydroxylase: Rpdx1_0357.
* 2-Polyprenyl-6-methoxy-1,4-benzoquinone <=> 2-Polyprenyl-3-methyl-6-methoxy-1,4-benzoquinone. 2-Polyprenyl-6-methoxy-1,4-benzoquinone + S-Adenosyl-L-methionine <=> 2-Polyprenyl-3-methyl-6-methoxy-1,4-benzoquinone + S-Adenosyl-L-homocysteine (R08774). Catalysed by demethylmenaquinone methyltransferase / 2-methoxy-6-polyprenyl-1,4-benzoquinol methylase: Rpdx1_0085.
* D-Fructose 6-phosphate <=> D-Fructose 1,6-bisphosphate. ATP + D-Fructose 6-phosphate <=> ADP + D-Fructose 1,6-bisphosphate (R00756, EC 2.7.1.11). Catalysed by 6-phosphofructokinase 2: Rpdx1_0216.
* D-Fructose 1,6-bisphosphate <=> Glycerone phosphate + D-Glyceraldehyde 3-phosphate (R01068, EC 4.1.2.13). Catalysed by fructose-bisphosphate aldolase, class I: Rpdx1_1105; fructose-bisphosphate aldolase, class II: Rpdx1_4820.
* D-Glyceraldehyde 3-phosphate <=> Glycerone phosphate (R01015, EC 5.3.1.1). Catalysed by triosephosphate isomerase (TIM): Rpdx1_2616.
* D-Glyceraldehyde 3-phosphate <=> 3-Phospho-D-glyceroyl phosphate. D-Glyceraldehyde 3-phosphate + Orthophosphate + NAD+ <=> 3-Phospho-D-glyceroyl phosphate + NADH + H+ (R01061, EC 1.2.1.12). Catalysed by glyceraldehyde 3-phosphate dehydrogenase (phosphorylating): Rpdx1_1107.
* D-Glyceraldehyde 3-phosphate + D-Fructose 6-phosphate <=> D-Erythrose 4-phosphate + D-Xylulose 5-phosphate. D-Fructose 6-phosphate + D-Glyceraldehyde 3-phosphate <=> D-Erythrose 4-phosphate + D-Xylulose 5-phosphate (R01067, EC 2.2.1.1). Catalysed by transketolase: Rpdx1_1108, Rpdx1_4821.
* D-Glyceraldehyde 3-phosphate + Sedoheptulose 7-phosphate <=> D-Xylulose 5-phosphate + D-Ribose 5-phosphate. Sedoheptulose 7-phosphate + D-Glyceraldehyde 3-phosphate <=> D-Ribose 5-phosphate + D-Xylulose 5-phosphate (R01641, EC 2.2.1.1). Catalysed by transketolase: Rpdx1_1108, Rpdx1_4821.
* D-Ribose 5-phosphate <=> 5-Phospho-alpha-D-ribose 1-diphosphate. ATP + D-Ribose 5-phosphate <=> AMP + 5-Phospho-alpha-D-ribose 1-diphosphate (R01049, EC 2.7.6.1). Catalysed by ribose-phosphate pyrophosphokinase: Rpdx1_4352, Rpdx1_4580.
* D-Ribose 5-phosphate <=> D-Ribulose 5-phosphate (R01056, EC 5.3.1.6). Catalysed by ribose 5-phosphate isomerase A: Rpdx1_3525.
* D-Glyceraldehyde 3-phosphate + Sedoheptulose 7-phosphate <=> D-Erythrose 4-phosphate + D-Fructose 6-phosphate. Sedoheptulose 7-phosphate + D-Glyceraldehyde 3-phosphate <=> D-Erythrose 4-phosphate + D-Fructose 6-phosphate (R08575, EC 2.2.1.2). Catalysed by transaldolase / glucose-6-phosphate isomerase: Rpdx1_1717.
* D-Fructose 6-phosphate <=> D-Fructose 1,6-bisphosphate. D-Fructose 1,6-bisphosphate + H2O <=> D-Fructose 6-phosphate + Orthophosphate (R00762, EC 3.1.3.11). Catalysed by fructose-1,6-bisphosphatase I: Rpdx1_4823; fructose-1,6-bisphosphatase II / sedoheptulose-1,7-bisphosphatase: Rpdx1_3011.
* 2-Oxoadipate <=> Glutaryl-CoA. 2-Oxoadipate + CoA + NAD+ <=> Glutaryl-CoA + CO2 + NADH + H+ (R01933, EC 1.2.1.-). Catalysed by dihydrolipoyl dehydrogenase: Rpdx1_0453, Rpdx1_2640; 2-oxoglutarate dehydrogenase E2 component (dihydrolipoamide succinyltransferase): Rpdx1_0450.
* Glutaryl-CoA <=> Crotonoyl-CoA. Glutaryl-CoA + Electron-transferring flavoprotein <=> Crotonoyl-CoA + Reduced electron-transferring flavoprotein + CO2 (R02488, EC 1.3.8.6). Catalysed by glutaryl-CoA dehydrogenase: Rpdx1_1261.
* Indole <=> L-Tryptophan. L-Serine + Indole <=> L-Tryptophan + H2O (R00674, EC 4.2.1.20). Catalysed by tryptophan synthase alpha chain: Rpdx1_0072; tryptophan synthase beta chain: Rpdx1_0071; tryptophan synthase beta chain: Rpdx1_3926.
* L-Arginine <=> Urea + L-Ornithine. L-Arginine + H2O <=> L-Ornithine + Urea (R00551, EC 3.5.3.1). Catalysed by arginase: Rpdx1_4905.
* Urea <=> Urea-1-carboxylate. ATP + Urea + HCO3- <=> ADP + Orthophosphate + Urea-1-carboxylate (R00774, EC 6.3.4.6). Catalysed by urea/guanidine carboxylase: Rpdx1_1127.
* Urea-1-carboxylate <=> CO2. Urea-1-carboxylate + H2O <=> 2 CO2 + 2 Ammonia (R00005, EC 3.5.1.54). Catalysed by allophanate hydrolase: Rpdx1_4056.
* Propanoyl-CoA <=> (S)-Methylmalonyl-CoA. ATP + Propanoyl-CoA + HCO3- <=> ADP + Orthophosphate + (S)-Methylmalonyl-CoA (R01859, EC 6.4.1.3). Catalysed by propionyl-CoA carboxylase alpha subunit: Rpdx1_2252; propionyl-CoA carboxylase beta subunit: Rpdx1_2227.
* Prephenate <=> 3-(4-Hydroxyphenyl)pyruvate. Prephenate + NAD+ <=> 3-(4-Hydroxyphenyl)pyruvate + CO2 + NADH + H+ (R01728, EC 1.3.1.12). Catalysed by cyclohexadieny/prephenate dehydrogenase: Rpdx1_4658.
* Isocitrate <=> Oxalosuccinate. Isocitrate + NADP+ <=> Oxalosuccinate + NADPH + H+ (R01899, EC 1.1.1.42). Catalysed by isocitrate dehydrogenase: Rpdx1_1511.
* Oxalosuccinate <=> 2-Oxoglutarate. Oxalosuccinate <=> 2-Oxoglutarate + CO2 (R00268, EC 1.1.1.42). Catalysed by isocitrate dehydrogenase: Rpdx1_1511.
* (S)-Malate <=> Fumarate. (S)-Malate <=> Fumarate + H2O (R01082, EC 4.2.1.2). Catalysed by fumarate hydratase, class I: Rpdx1_1476; fumarate hydratase, class II: Rpdx1_1857.
* D-Glucose 1-phosphate <=> alpha-D-Glucose 6-phosphate (R00959, EC 5.4.2.2). Catalysed by phosphoglucomutase: Rpdx1_4037; phosphomannomutase / phosphoglucomutase: Rpdx1_2063, Rpdx1_4328.
* alpha-D-Glucose 6-phosphate <=> beta-D-Glucose 6-phosphate (R02739, EC 5.3.1.9). Catalysed by transaldolase / glucose-6-phosphate isomerase: Rpdx1_1717.
* beta-D-Glucose 6-phosphate <=> D-Glucono-1,5-lactone 6-phosphate. beta-D-Glucose 6-phosphate + NADP+ <=> D-Glucono-1,5-lactone 6-phosphate + NADPH + H+ (R02736, EC 1.1.1.363, 1.1.1.49). Catalysed by glucose-6-phosphate 1-dehydrogenase: Rpdx1_1715.
* D-Glucono-1,5-lactone 6-phosphate <=> 6-Phospho-D-gluconate. D-Glucono-1,5-lactone 6-phosphate + H2O <=> 6-Phospho-D-gluconate (R02035, EC 3.1.1.31). Catalysed by 6-phosphogluconolactonase: Rpdx1_1714.
* 6-Phospho-D-gluconate <=> D-Ribulose 5-phosphate. 6-Phospho-D-gluconate + NADP+ <=> D-Ribulose 5-phosphate + CO2 + NADPH + H+ (R01528, EC 1.1.1.44). Catalysed by 6-phosphogluconate dehydrogenase: Rpdx1_1716.
* 6-Phospho-D-gluconate <=> D-Ribulose 5-phosphate. 6-Phospho-D-gluconate + NAD+ <=> D-Ribulose 5-phosphate + CO2 + NADH + H+ (R10221, EC 1.1.1.343). Catalysed by 6-phosphogluconate dehydrogenase: Rpdx1_1716.
* beta-D-Glucose 6-phosphate <=> D-Glucono-1,5-lactone 6-phosphate. beta-D-Glucose 6-phosphate + NAD+ <=> D-Glucono-1,5-lactone 6-phosphate + NADH + H+ (R10907, EC 1.1.1.363). Catalysed by glucose-6-phosphate 1-dehydrogenase: Rpdx1_1715.
* alpha-D-Glucose 6-phosphate <=> beta-D-Fructose 6-phosphate (R02740, EC 5.3.1.9). Catalysed by transaldolase / glucose-6-phosphate isomerase: Rpdx1_1717.
* alpha-D-Glucose 6-phosphate <=> D-Fructose 6-phosphate (R13199, EC 5.3.1.9). Catalysed by transaldolase / glucose-6-phosphate isomerase: Rpdx1_1717.
* D-Glucose 1-phosphate <=> D-Glucose 6-phosphate (R08639, EC 5.4.2.2). Catalysed by phosphoglucomutase: Rpdx1_4037; phosphomannomutase / phosphoglucomutase: Rpdx1_2063, Rpdx1_4328.
* D-Glucono-1,5-lactone <=> D-Gluconic acid. D-Glucono-1,5-lactone + H2O <=> D-Gluconic acid (R01519, EC 3.1.1.17). Catalysed by gluconolactonase: Rpdx1_1725.
* D-Gluconic acid <=> 6-Phospho-D-gluconate. ATP + D-Gluconic acid <=> ADP + 6-Phospho-D-gluconate (R01737, EC 2.7.1.12). Catalysed by gluconokinase: Rpdx1_1713.
* D-Glucose <=> D-Glucono-1,5-lactone. D-Glucose + Ubiquinone <=> D-Glucono-1,5-lactone + Ubiquinol (R06620, EC 1.1.5.2). Catalysed by quinoprotein glucose dehydrogenase: Rpdx1_3210.
* D-Glucose 6-phosphate <=> D-Fructose 6-phosphate (R00771, EC 5.3.1.9). Catalysed by transaldolase / glucose-6-phosphate isomerase: Rpdx1_1717.
* 1D-myo-Inositol 3-phosphate <=> myo-Inositol. 1D-myo-Inositol 3-phosphate + H2O <=> myo-Inositol + Orthophosphate (R01187, EC 3.1.3.25). Catalysed by myo-inositol-1(or 4)-monophosphatase: Rpdx1_1102, Rpdx1_1326.
* Starch <=> D-Glucose 1-phosphate. Starch + Orthophosphate <=> Amylose + D-Glucose 1-phosphate (R02111, EC 2.4.1.1). Catalysed by glycogen phosphorylase: Rpdx1_4903; 4-alpha-glucanotransferase: Rpdx1_1710.
* Starch <=> Maltose + Dextrin. Starch <=> Dextrin + Maltose (R02112, EC 3.2.1.1). Catalysed by maltose alpha-D-glucosyltransferase / alpha-amylase: Rpdx1_1708.
* Maltodextrin <=> Maltose. Maltodextrin + H2O <=> Maltose (R11262, EC 3.2.1.1). Catalysed by maltose alpha-D-glucosyltransferase / alpha-amylase: Rpdx1_1708.
* 1-Hydroxy-1,2-dihydrolycopene <=> 3,4-Dihydroanhydrorhodovibrin. 1-Hydroxy-1,2-dihydrolycopene + S-Adenosyl-L-methionine <=> 3,4-Dihydroanhydrorhodovibrin + S-Adenosyl-L-homocysteine (R07527, EC 2.1.1.210). Catalysed by demethylspheroidene O-methyltransferase: Rpdx1_4000.
* 3,4-Dihydroanhydrorhodovibrin <=> 3',4'-Dihydrorhodovibrin. 3,4-Dihydroanhydrorhodovibrin + H2O <=> 3',4'-Dihydrorhodovibrin (R07528, EC 4.2.1.131). Catalysed by carotenoid 1,2-hydratase: Rpdx1_4003.
* 3',4'-Dihydrorhodovibrin <=> 3,4,3',4'-Tetrahydrospirilloxanthin. 3',4'-Dihydrorhodovibrin + S-Adenosyl-L-methionine <=> 3,4,3',4'-Tetrahydrospirilloxanthin + S-Adenosyl-L-homocysteine (R07529, EC 2.1.1.210). Catalysed by demethylspheroidene O-methyltransferase: Rpdx1_4000.
* L-Homoserine <=> O-Succinyl-L-homoserine. Succinyl-CoA + L-Homoserine <=> CoA + O-Succinyl-L-homoserine (R01777, EC 2.3.1.46). Catalysed by homoserine O-acetyltransferase/O-succinyltransferase: Rpdx1_4655; homoserine O-succinyltransferase/O-acetyltransferase: Rpdx1_4775.
* Succinate <=> Succinyl-CoA. ATP + Succinate + CoA <=> ADP + Orthophosphate + Succinyl-CoA (R00405, EC 6.2.1.5). Catalysed by succinyl-CoA synthetase alpha subunit: Rpdx1_0448; succinyl-CoA synthetase beta subunit: Rpdx1_0447.
* Succinate <=> Fumarate. Quinone + Succinate <=> Hydroquinone + Fumarate (R02164, EC 1.3.5.1). Catalysed by succinate dehydrogenase flavoprotein subunit: Rpdx1_0419; succinate dehydrogenase iron-sulfur subunit: Rpdx1_0420.
* L-Threonine <=> Glycine. L-Threonine <=> Glycine + Acetaldehyde (R00751, EC 4.1.2.48). Catalysed by threonine aldolase: Rpdx1_3934.
* L-Threonine <=> 2-Oxobutanoate. L-Threonine <=> 2-Oxobutanoate + Ammonia (R00996, EC 4.3.1.19). Catalysed by threonine dehydratase: Rpdx1_0900, Rpdx1_4226.
* Chlorobactene <=> Hydroxychlorobactene. Chlorobactene + H2O <=> Hydroxychlorobactene (R07543, EC 4.2.1.131). Catalysed by carotenoid 1,2-hydratase: Rpdx1_4003.
* Penicillin <=> Penicilloic acid. Penicillin + H2O <=> Penicilloic acid (R06363, EC 3.5.2.6). Catalysed by beta-lactamase class A: Rpdx1_0195.
* Fe-coproporphyrin III <=> Coproporphyrin III. Fe-coproporphyrin III + 2 H+ <=> Coproporphyrin III + Fe2+ (R11329, EC 4.99.1.9). Catalysed by protoporphyrin/coproporphyrin ferrochelatase: Rpdx1_1042.
* Aminofructose 6-phosphate <=> Iminoerythrose 4-phosphate. Aminofructose 6-phosphate + D-Ribose 5-phosphate <=> Iminoerythrose 4-phosphate + Sedoheptulose 7-phosphate (R06590, EC 2.2.1.1). Catalysed by transketolase: Rpdx1_1108, Rpdx1_4821.
* AMP <=> ADP. ATP + AMP <=> 2 ADP (R00127, EC 2.7.4.3). Catalysed by adenylate kinase: Rpdx1_2204.
* IMP <=> 1-(5'-Phosphoribosyl)-5-formamido-4-imidazolecarboxamide. IMP + H2O <=> 1-(5'-Phosphoribosyl)-5-formamido-4-imidazolecarboxamide (R01127, EC 3.5.4.10). Catalysed by phosphoribosylaminoimidazolecarboxamide formyltransferase / IMP cyclohydrolase: Rpdx1_0029.
* IMP <=> Xanthosine 5'-phosphate. IMP + NAD+ + H2O <=> Xanthosine 5'-phosphate + NADH + H+ (R01130, EC 1.1.1.205). Catalysed by IMP dehydrogenase: Rpdx1_3320.
* Xanthosine 5'-phosphate <=> Xanthine. Xanthosine 5'-phosphate + Diphosphate <=> Xanthine + 5-Phospho-alpha-D-ribose 1-diphosphate (R02142, EC 2.4.2.22). Catalysed by xanthine phosphoribosyltransferase: Rpdx1_3341.
* Xanthosine 5'-phosphate <=> Xanthosine. Xanthosine 5'-phosphate + H2O <=> Xanthosine + Orthophosphate (R02719, EC 3.1.3.5). Catalysed by 5'-nucleotidase: Rpdx1_1118; 5'/3'-nucleotidase: Rpdx1_2662.
* Sulfate <=> Adenylyl sulfate. ATP + Sulfate <=> Diphosphate + Adenylyl sulfate (R00529, EC 2.7.7.4). Catalysed by bifunctional enzyme CysN/CysC: Rpdx1_0803; sulfate adenylyltransferase subunit 2: Rpdx1_0802.
* L-Asparagine <=> L-Aspartate. ATP + L-Aspartate + L-Glutamine + H2O <=> AMP + Diphosphate + L-Asparagine + L-Glutamate (R00578, EC 6.3.5.4). Catalysed by asparagine synthase (glutamine-hydrolysing): Rpdx1_2409.
* N-Acetylornithine <=> L-Ornithine. N-Acetylornithine + H2O <=> Acetate + L-Ornithine (R00669, EC 3.5.1.16). Catalysed by acetylornithine deacetylase: Rpdx1_2394, Rpdx1_2442.
* Ethanol <=> Acetaldehyde. Ethanol + NAD+ <=> Acetaldehyde + NADH + H+ (R00754, EC 1.1.1.1). Catalysed by S-(hydroxymethyl)glutathione dehydrogenase / alcohol dehydrogenase: Rpdx1_1429, Rpdx1_3551; alcohol dehydrogenase, propanol-preferring: Rpdx1_0211, Rpdx1_1695, Rpdx1_2360.
* 5-Phosphoribosylamine <=> 5-Phospho-alpha-D-ribose 1-diphosphate. 5-Phosphoribosylamine + Diphosphate + L-Glutamate <=> L-Glutamine + 5-Phospho-alpha-D-ribose 1-diphosphate + H2O (R01072, EC 2.4.2.14). Catalysed by amidophosphoribosyltransferase: Rpdx1_2337.
* L-Leucine <=> 4-Methyl-2-oxopentanoate. L-Leucine + 2-Oxoglutarate <=> 4-Methyl-2-oxopentanoate + L-Glutamate (R01090, EC 2.6.1.42). Catalysed by branched-chain amino acid aminotransferase: Rpdx1_4587.
* Butanoyl-CoA <=> Crotonoyl-CoA. Butanoyl-CoA + FAD <=> FADH2 + Crotonoyl-CoA (R01175, EC 1.3.8.1, 1.3.8.7). Catalysed by butyryl-CoA dehydrogenase: Rpdx1_3600; acyl-CoA dehydrogenase: Rpdx1_0143, Rpdx1_0144, Rpdx1_0790, Rpdx1_0940, Rpdx1_1147, Rpdx1_2148, Rpdx1_3288, Rpdx1_3388, Rpdx1_3769, Rpdx1_3911, Rpdx1_4212, Rpdx1_4258, Rpdx1_4741.
* Phenyllactate <=> Phenylpyruvate. Phenyllactate + NAD+ <=> Phenylpyruvate + NADH + H+ (R01370, EC 1.1.1.237). Catalysed by hydroxycarboxylate dehydrogenase B: Rpdx1_1587.
* Phenyllactate <=> Phenylpyruvate. Phenyllactate + NADP+ <=> Phenylpyruvate + NADPH + H+ (R01371, EC 1.1.1.237). Catalysed by hydroxycarboxylate dehydrogenase B: Rpdx1_1587.
* Apo-[acyl-carrier protein] <=> Acyl-carrier protein. CoA + Apo-[acyl-carrier protein] <=> Adenosine 3',5'-bisphosphate + Acyl-carrier protein (R01625, EC 2.7.8.7). Catalysed by holo-[acyl-carrier protein] synthase: Rpdx1_2812.
* (S)-3-Hydroxybutanoyl-CoA <=> Acetoacetyl-CoA. (S)-3-Hydroxybutanoyl-CoA + NAD+ <=> Acetoacetyl-CoA + NADH + H+ (R01975, EC 1.1.1.35). Catalysed by 3-hydroxyacyl-CoA dehydrogenase / enoyl-CoA hydratase / 3-hydroxybutyryl-CoA epimerase: Rpdx1_0979.
* N-Acetylornithine <=> N-Acetyl-L-glutamate 5-semialdehyde. N-Acetylornithine + 2-Oxoglutarate <=> N-Acetyl-L-glutamate 5-semialdehyde + L-Glutamate (R02283, EC 2.6.1.11). Catalysed by acetylornithine/N-succinyldiaminopimelate aminotransferase: Rpdx1_4962.
* Prunasin <=> Mandelonitrile. Prunasin + H2O <=> Mandelonitrile + D-Glucose (R02558, EC 3.2.1.21). Catalysed by beta-glucosidase: Rpdx1_3792.
* Prunasin <=> Amygdalin. Prunasin + D-Glucose <=> Amygdalin + H2O (R02985, EC 3.2.1.21). Catalysed by beta-glucosidase: Rpdx1_3792.
* (S)-3-Hydroxybutanoyl-CoA <=> Crotonoyl-CoA. (S)-3-Hydroxybutanoyl-CoA <=> Crotonoyl-CoA + H2O (R03026, EC 4.2.1.150, 4.2.1.17). Catalysed by enoyl-CoA hydratase: Rpdx1_3713; short-chain-enoyl-CoA hydratase: Rpdx1_2700, Rpdx1_4554; 3-hydroxyacyl-CoA dehydrogenase / enoyl-CoA hydratase / 3-hydroxybutyryl-CoA epimerase: Rpdx1_0979.
* (S)-2-Methylbutanoyl-CoA <=> 2-Methylbut-2-enoyl-CoA. (S)-2-Methylbutanoyl-CoA + Acceptor <=> 2-Methylbut-2-enoyl-CoA + Reduced acceptor (R03172, EC 1.3.8.1, 1.3.8.7). Catalysed by butyryl-CoA dehydrogenase: Rpdx1_3600; acyl-CoA dehydrogenase: Rpdx1_0143, Rpdx1_0144, Rpdx1_0790, Rpdx1_0940, Rpdx1_1147, Rpdx1_2148, Rpdx1_3288, Rpdx1_3388, Rpdx1_3769, Rpdx1_3911, Rpdx1_4212, Rpdx1_4258, Rpdx1_4741.
* (R)-3-(4-Hydroxyphenyl)lactate <=> 3-(4-Hydroxyphenyl)pyruvate. (R)-3-(4-Hydroxyphenyl)lactate + NAD+ <=> 3-(4-Hydroxyphenyl)pyruvate + NADH + H+ (R03337, EC 1.1.1.237). Catalysed by hydroxycarboxylate dehydrogenase B: Rpdx1_1587.
* (R)-3-(4-Hydroxyphenyl)lactate <=> 3-(4-Hydroxyphenyl)pyruvate. (R)-3-(4-Hydroxyphenyl)lactate + NADP+ <=> 3-(4-Hydroxyphenyl)pyruvate + NADPH + H+ (R03339, EC 1.1.1.237). Catalysed by hydroxycarboxylate dehydrogenase B: Rpdx1_1587.
* (S,S)-Butane-2,3-diol <=> (S)-Acetoin. (S,S)-Butane-2,3-diol + NAD+ <=> (S)-Acetoin + NADH + H+ (R03707, EC 1.1.1.76). Catalysed by meso-butanediol dehydrogenase / (S,S)-butanediol dehydrogenase / diacetyl reductase: Rpdx1_2744.
* 5-Phosphoribosylamine <=> 5'-Phosphoribosylglycinamide. ATP + 5-Phosphoribosylamine + Glycine <=> ADP + Orthophosphate + 5'-Phosphoribosylglycinamide (R04144, EC 6.3.4.13). Catalysed by phosphoribosylamine---glycine ligase: Rpdx1_1332.
* 5'-Phosphoribosylglycinamide <=> 5'-Phosphoribosyl-N-formylglycinamide. 10-Formyltetrahydrofolate + 5'-Phosphoribosylglycinamide <=> Tetrahydrofolate + 5'-Phosphoribosyl-N-formylglycinamide (R04325, EC 2.1.2.2). Catalysed by phosphoribosylglycinamide formyltransferase 1: Rpdx1_2375.
* 5'-Phosphoribosyl-N-formylglycinamide <=> 2-(Formamido)-N1-(5'-phosphoribosyl)acetamidine. ATP + 5'-Phosphoribosyl-N-formylglycinamide + L-Glutamine + H2O <=> ADP + Orthophosphate + 2-(Formamido)-N1-(5'-phosphoribosyl)acetamidine + L-Glutamate (R04463, EC 6.3.5.3). Catalysed by phosphoribosylformylglycinamidine synthase subunit PurS: Rpdx1_1523; phosphoribosylformylglycinamidine synthase subunit PurQ / glutaminase: Rpdx1_1525; phosphoribosylformylglycinamidine synthase subunit PurL: Rpdx1_3924.
* 2-(Formamido)-N1-(5'-phosphoribosyl)acetamidine <=> Aminoimidazole ribotide. ATP + 2-(Formamido)-N1-(5'-phosphoribosyl)acetamidine <=> ADP + Orthophosphate + Aminoimidazole ribotide (R04208, EC 6.3.3.1). Catalysed by phosphoribosylformylglycinamidine cyclo-ligase: Rpdx1_2376.
* Aminoimidazole ribotide <=> 5-Carboxyamino-1-(5-phospho-D-ribosyl)imidazole. ATP + Aminoimidazole ribotide + HCO3- <=> ADP + Orthophosphate + 5-Carboxyamino-1-(5-phospho-D-ribosyl)imidazole (R07404, EC 6.3.4.18). Catalysed by 5-(carboxyamino)imidazole ribonucleotide synthase: Rpdx1_4386.
* 5-Carboxyamino-1-(5-phospho-D-ribosyl)imidazole <=> 1-(5-Phospho-D-ribosyl)-5-amino-4-imidazolecarboxylate (R07405, EC 5.4.99.18). Catalysed by 5-(carboxyamino)imidazole ribonucleotide mutase: Rpdx1_4385.
* 1-(5-Phospho-D-ribosyl)-5-amino-4-imidazolecarboxylate <=> 1-(5'-Phosphoribosyl)-5-amino-4-(N-succinocarboxamide)-imidazole. ATP + 1-(5-Phospho-D-ribosyl)-5-amino-4-imidazolecarboxylate + L-Aspartate <=> ADP + Orthophosphate + 1-(5'-Phosphoribosyl)-5-amino-4-(N-succinocarboxamide)-imidazole (R04591, EC 6.3.2.6). Catalysed by phosphoribosylaminoimidazole-succinocarboxamide synthase: Rpdx1_0639, Rpdx1_1522.
* 1-(5'-Phosphoribosyl)-5-amino-4-(N-succinocarboxamide)-imidazole <=> 1-(5'-Phosphoribosyl)-5-amino-4-imidazolecarboxamide. 1-(5'-Phosphoribosyl)-5-amino-4-(N-succinocarboxamide)-imidazole <=> Fumarate + 1-(5'-Phosphoribosyl)-5-amino-4-imidazolecarboxamide (R04559, EC 4.3.2.2). Catalysed by adenylosuccinate lyase: Rpdx1_1526.
* 1-(5'-Phosphoribosyl)-5-amino-4-imidazolecarboxamide <=> 1-(5'-Phosphoribosyl)-5-formamido-4-imidazolecarboxamide. 10-Formyltetrahydrofolate + 1-(5'-Phosphoribosyl)-5-amino-4-imidazolecarboxamide <=> Tetrahydrofolate + 1-(5'-Phosphoribosyl)-5-formamido-4-imidazolecarboxamide (R04560, EC 2.1.2.3). Catalysed by phosphoribosylaminoimidazolecarboxamide formyltransferase / IMP cyclohydrolase: Rpdx1_0029.
* (2S,3S)-3-Hydroxy-2-methylbutanoyl-CoA <=> 2-Methylacetoacetyl-CoA. (2S,3S)-3-Hydroxy-2-methylbutanoyl-CoA + NAD+ <=> 2-Methylacetoacetyl-CoA + NADH + H+ (R04203, EC 1.1.1.35). Catalysed by 3-hydroxyacyl-CoA dehydrogenase / enoyl-CoA hydratase / 3-hydroxybutyryl-CoA epimerase: Rpdx1_0979.
* (2S,3S)-3-Hydroxy-2-methylbutanoyl-CoA <=> 2-Methylbut-2-enoyl-CoA. (2S,3S)-3-Hydroxy-2-methylbutanoyl-CoA <=> 2-Methylbut-2-enoyl-CoA + H2O (R04204, EC 4.2.1.17). Catalysed by enoyl-CoA hydratase: Rpdx1_3713; 3-hydroxyacyl-CoA dehydrogenase / enoyl-CoA hydratase / 3-hydroxybutyryl-CoA epimerase: Rpdx1_0979.
* 2-Octaprenyl-6-methoxy-1,4-benzoquinone <=> 2-Octaprenyl-3-methyl-6-methoxy-1,4-benzoquinone. 2-Octaprenyl-6-methoxy-1,4-benzoquinone + S-Adenosyl-L-methionine <=> 2-Octaprenyl-3-methyl-6-methoxy-1,4-benzoquinone + S-Adenosyl-L-homocysteine (R04990). Catalysed by demethylmenaquinone methyltransferase / 2-methoxy-6-polyprenyl-1,4-benzoquinol methylase: Rpdx1_0085.
* 2-Octaprenyl-3-methyl-5-hydroxy-6-methoxy-1,4-benzoquinone <=> Ubiquinone-8. 2-Octaprenyl-3-methyl-5-hydroxy-6-methoxy-1,4-benzoquinone + S-Adenosyl-L-methionine <=> Ubiquinone-8 + S-Adenosyl-L-homocysteine (R05614, EC 2.1.1.64). Catalysed by 2-polyprenyl-6-hydroxyphenyl methylase / 3-demethylubiquinone-9 3-methyltransferase: Rpdx1_0684.
* Chlorophyllide <=> Protochlorophyllide. Chlorophyllide + Oxidized ferredoxin + 2 ADP + 2 Orthophosphate <=> Protochlorophyllide + Reduced ferredoxin + 2 ATP + 2 H2O (R06282, EC 1.3.7.7). Catalysed by light-independent protochlorophyllide reductase subunit L: Rpdx1_3975; light-independent protochlorophyllide reductase subunit N: Rpdx1_3978; light-independent protochlorophyllide reductase subunit B: Rpdx1_3977.
* Chlorophyllide <=> Chlorophyll a. Chlorophyllide + Phytyl diphosphate <=> Chlorophyll a + Diphosphate (R06284, EC 2.5.1.62). Catalysed by chlorophyll/bacteriochlorophyll a synthase: Rpdx1_3989.
* Chlorophyllide b <=> Chlorophyll b. Chlorophyllide b + Phytyl diphosphate <=> Chlorophyll b + Diphosphate (R09067, EC 2.5.1.62). Catalysed by chlorophyll/bacteriochlorophyll a synthase: Rpdx1_3989.
* Chlorophyllide <=> 3-Vinylbacteriochlorophyllide a. Chlorophyllide + 2 Reduced ferredoxin + ATP + H2O + 2 H+ <=> 3-Vinylbacteriochlorophyllide a + 2 Oxidized ferredoxin + ADP + Orthophosphate (R09053, EC 1.3.7.15). Catalysed by 3,8-divinyl chlorophyllide a/chlorophyllide a reductase subunit X: Rpdx1_3998; 3,8-divinyl chlorophyllide a/chlorophyllide a reductase subunit Y: Rpdx1_3997; 3,8-divinyl chlorophyllide a/chlorophyllide a reductase subunit Z: Rpdx1_3996.
* 3-Vinylbacteriochlorophyllide a <=> 3-Hydroxyethylbacteriochlorophyllide a. 3-Vinylbacteriochlorophyllide a + H2O <=> 3-Hydroxyethylbacteriochlorophyllide a (R09054, EC 4.2.1.165). Catalysed by 3-vinyl bacteriochlorophyllide hydratase: Rpdx1_3979.
* 3-Hydroxyethylbacteriochlorophyllide a <=> Bacteriochlorophyllide a. 3-Hydroxyethylbacteriochlorophyllide a + NAD+ <=> Bacteriochlorophyllide a + NADH + H+ (R09055, EC 1.1.1.396). Catalysed by bacteriochlorophyllide a dehydrogenase: Rpdx1_3999.
* Bacteriochlorophyllide a <=> Geranylgeranyl bacteriochlorophyllide a. Geranylgeranyl diphosphate + Bacteriochlorophyllide a <=> Geranylgeranyl bacteriochlorophyllide a + Diphosphate (R11514, EC 2.5.1.133). Catalysed by chlorophyll/bacteriochlorophyll a synthase: Rpdx1_3989.
* Chlorophyllide <=> 3-Hydroxyethylchlorophyllide a. Chlorophyllide + H2O <=> 3-Hydroxyethylchlorophyllide a (R09059, EC 4.2.1.165). Catalysed by 3-vinyl bacteriochlorophyllide hydratase: Rpdx1_3979.
* 3-Hydroxyethylchlorophyllide a <=> 3-Hydroxyethylbacteriochlorophyllide a. 3-Hydroxyethylchlorophyllide a + 2 Reduced ferredoxin + ATP + H2O + 2 H+ <=> 3-Hydroxyethylbacteriochlorophyllide a + 2 Oxidized ferredoxin + ADP + Orthophosphate (R09060, EC 1.3.7.15). Catalysed by 3,8-divinyl chlorophyllide a/chlorophyllide a reductase subunit X: Rpdx1_3998; 3,8-divinyl chlorophyllide a/chlorophyllide a reductase subunit Y: Rpdx1_3997; 3,8-divinyl chlorophyllide a/chlorophyllide a reductase subunit Z: Rpdx1_3996.
* Diplopterol <=> Squalene. Squalene + H2O <=> Diplopterol (R07323, EC 4.2.1.129). Catalysed by squalene-hopene/tetraprenyl-beta-curcumene cyclase: Rpdx1_1605.
* meso-2,3-Butanediol <=> (R)-Acetoin. meso-2,3-Butanediol + NAD+ <=> (R)-Acetoin + NADH + H+ (R10505, EC 1.1.1.-). Catalysed by meso-butanediol dehydrogenase / (S,S)-butanediol dehydrogenase / diacetyl reductase: Rpdx1_2744.
* Bacteriochlorophyll a <=> Geranylgeranyl bacteriochlorophyllide a. Bacteriochlorophyll a + 3 NADP+ <=> Geranylgeranyl bacteriochlorophyllide a + 3 NADPH + 3 H+ (R11226, EC 1.3.1.111). Catalysed by geranylgeranyl diphosphate/geranylgeranyl-bacteriochlorophyllide a reductase: Rpdx1_3987.
* UDP-glucose <=> D-Glucose 1-phosphate. UTP + D-Glucose 1-phosphate <=> Diphosphate + UDP-glucose (R00289, EC 2.7.7.9). Catalysed by UTP--glucose-1-phosphate uridylyltransferase: Rpdx1_1050.
* Sucrose <=> D-Fructose. Sucrose + H2O <=> D-Fructose + D-Glucose (R00801, EC 3.2.1.20). Catalysed by alpha-glucosidase: Rpdx1_4937.
* UDP-glucose <=> alpha,alpha'-Trehalose 6-phosphate. UDP-glucose + alpha-D-Glucose 6-phosphate <=> UDP + alpha,alpha'-Trehalose 6-phosphate (R02737, EC 2.4.1.15). Catalysed by trehalose 6-phosphate synthase: Rpdx1_4754, Rpdx1_4837.
* alpha,alpha'-Trehalose 6-phosphate <=> alpha,alpha-Trehalose. alpha,alpha'-Trehalose 6-phosphate + H2O <=> alpha,alpha-Trehalose + Orthophosphate (R02778, EC 3.1.3.12). Catalysed by trehalose 6-phosphate phosphatase: Rpdx1_4838.
* Prephytoene diphosphate <=> all-trans-Phytoene + Diphosphate (R07270, EC 2.5.1.32). Catalysed by 15-cis-phytoene synthase: Rpdx1_2672, Rpdx1_4008.
* Enzyme N6-(dihydrolipoyl)lysine + NAD+ <=> Enzyme N6-(lipoyl)lysine + NADH + H+ (R07618, EC 1.8.1.4). Catalysed by dihydrolipoyl dehydrogenase: Rpdx1_0453, Rpdx1_2640.

## Other genes on the map
* Rpdx1_1032: Homospermidine synthase [K00808; EC 2.5.1.44]
* Rpdx1_1216: pyruvate, phosphate dikinase [K01006; EC 2.7.9.1]
* Rpdx1_2764: fatty acid/phospholipid synthesis protein PlsX [K03621; EC 2.3.1.274]

## Modules complete in this genome
* Valine/isoleucine biosynthesis, pyruvate => valine / 2-oxobutanoate => isoleucine (M00019)
* Cysteine biosynthesis, serine => cysteine (M00021)
* Shikimate pathway, phosphoenolpyruvate + erythrose-4P => chorismate (M00022)
* Tryptophan biosynthesis, chorismate => tryptophan (M00023)
* Histidine biosynthesis, PRPP => histidine (M00026)
* Glyoxylate cycle (M00012)
* Threonine biosynthesis, aspartate => homoserine => threonine (M00018)
* Lycopene biosynthesis, geranylgeranyl-PP => lycopene (M00097)
* Trehalose biosynthesis, D-glucose-1P => trehalose (M00565)
* Leucine biosynthesis, 2-oxoisovalerate => 2-oxoisocaproate (M00432)
* Heme biosynthesis, animals and fungi, glycine => heme (M00868)
* dTDP-L-Rha biosynthesis, Glc-1P => dTDP-L-Rha (M00793)
* Spirilloxanthin biosynthesis, bacteria, lycopene => spirilloxanthin (M01039)
